Pantothenate and CoA biosynthesis in Singulisphaera acidiphila (strain ATCC BAA-1392 / DSM 18658 / VKM B-2454 / MOB10)
Subsystem of Path2Models BMID000000142412, a genome-scale metabolic model of Singulisphaera acidiphila (strain ATCC BAA-1392 / DSM 18658 / VKM B-2454 / MOB10). It holds 18 reactions and 20 genes.
The model assigns no subsystems; reactions are grouped by the KEGG pathway of their KEGG reaction, so a group may be only a fragment of its pathway. Arrows are two-way because the pipeline did not curate directions.

- H(+) + 2 pyruvate ⇌ CO(2) + 2-acetyllactate in the intracellular. pyruvate:pyruvate acetaldehydetransferase (decarboxylating) (EC 2.2.1.6, 4.1.3.18), encoded by Sinac_1578 or Sinac_2269 or Sinac_3931 or Sinac_4979 or Sinac_6396.
- H(+) + 2-acetyllactate + NADPH ⇌ NADP(+) + 2,3-dihydroxy-3-methylbutanoate in the intracellular. 2,3-Dihydroxy-3-methylbutanoate:NADP+ oxidoreductase (isomerizing) (EC 1.1.1.86), encoded by Sinac_4978.
- 2,3-dihydroxy-3-methylbutanoate ⇌ H2O + 3-methyl-2-oxobutanoate in the intracellular. 2,3-Dihydroxy-3-methylbutanoate hydro-lyase (EC 4.2.1.9), encoded by Sinac_6188.
- 3-methyl-2-oxobutanoate + L-glutamate ⇌ L-valine zwitterion + 2-oxoglutarate in the intracellular. L-Valine:2-oxoglutarate aminotransferase (EC 2.6.1.42, 2.6.1.6), encoded by Sinac_5020 or Sinac_5243 or Sinac_6322.
- (6R)-5,10-methylenetetrahydrofolate + H2O + 3-methyl-2-oxobutanoate ⇌ (6S)-5,6,7,8-tetrahydrofolate + 2-dehydropantoate in the intracellular. 5,10-Methylenetetrahydrofolate:3-methyl-2-oxobutanoate hydroxymethyltransferase (EC 2.1.2.11), encoded by Sinac_2916.
- H(+) + L-aspartate(1-) ⇌ CO(2) + beta-alanine zwitterion in the intracellular. L-aspartate 1-carboxy-lyase (beta-alanine-forming) (EC 4.1.1.11, 4.1.1.15), encoded by Sinac_5314.
- H(+) + diphosphate(3-) + AMP + (R)-pantothenate ⇌ beta-alanine zwitterion + ATP + (R)-pantoate in the intracellular. (R)-Pantoate:beta-alanine ligase (AMP-forming) (EC 6.3.2.1), encoded by Sinac_5313.
- H2O + (R)-pantothenate ⇌ beta-alanine zwitterion + (R)-pantoate in the intracellular. Pantothenate amidohydrolase (EC 3.5.1.22), encoded by Sinac_5313.
- H(+) + N-[(R)-4-phosphonatopantothenoyl]-L-cysteinate ⇌ CO(2) + D-pantetheine 4'-phosphate in the intracellular. N-[(R)-4'-Phosphopantothenoyl]-L-cysteine carboxy-lyase (EC 4.1.1.36), encoded by Sinac_4866.
- H(+) + D-pantetheine 4'-phosphate + ADP ⇌ pantetheine + ATP in the intracellular. ATP:pantothenate 4'-phosphotransferase (EC 2.7.1.33, 2.7.1.34), encoded by Sinac_6521.
- H(+) + ATP + D-pantetheine 4'-phosphate ⇌ diphosphate(3-) + 3'-dephospho-CoA(2-) in the intracellular. ATP:pantetheine-4'-phosphate adenylyltransferase (EC 2.7.7.3), encoded by Sinac_6413.
- H(+) + CoA + ADP ⇌ ATP + 3'-dephospho-CoA(2-) in the intracellular. ATP:dephospho-CoA 3'-phosphotransferase (EC 2.7.1.24), encoded by Sinac_5360.
- H2O + 3'-dephospho-CoA(2-) ⇌ 2 H(+) + AMP + D-pantetheine 4'-phosphate in the intracellular. Dephospho-CoA nucleotidohydrolase (EC 3.6.1.9), encoded by Sinac_6413.
- H(+) + diphosphate(3-) + AMP + N-[(R)-4-phosphonatopantothenoyl]-L-cysteinate ⇌ ATP + (R)-4'-phosphopantothenate + L-cysteine zwitterion in the intracellular. (R)-4'-Phosphopantothenate:L-cysteine ligase (EC 6.3.2.5), encoded by Sinac_6594.
- (R)-4'-phosphopantothenate + L-cysteine zwitterion + CTP(3-) ⇌ H(+) + diphosphate(3-) + CMP + N-[(R)-4-phosphonatopantothenoyl]-L-cysteinate in the intracellular. (R)-4'-Phosphopantothenate:L-cysteine ligase (EC 6.3.2.5), encoded by Sinac_6594.
- H(+) + N-[(R)-4-phosphonatopantothenoyl]-L-cysteinate + ADP ⇌ ATP + N-[(R)-pantothenoyl]-L-cysteinate in the intracellular. ATP:pantothenate 4'-phosphotransferase (EC 2.7.1.33), encoded by Sinac_6521.
- H(+) + (R)-4'-phosphopantothenate + ADP ⇌ ATP + (R)-pantothenate in the intracellular. ATP:pantothenate 4'-phosphotransferase (EC 2.7.1.33), encoded by Sinac_6521.
- CoA + apo-[acyl-carrier protein] ⇌ adenosine 3',5'-bisphosphate + holo-[acyl-carrier protein] in the intracellular. CoA:apo-[acyl-carrier-protein] pantetheinephosphotransferase (EC 2.7.8.-, 2.7.8.7), encoded by Sinac_5591 or Sinac_2842.